One subsystem of GCA_900106755.1 (dienerlab/2026_strain_course), a genome-scale metabolic model of an organism or community that the file does not name: 33 reactions and 3 genes.

1. Butanoate:CoA ligase (AMP-forming), EC 6.2.1.2, 6.2.1.3
   ATP + CoA + Butyrate => H+ + AMP + PPi + Butyryl-CoA  (cytosol)
   Genes: FNNN01000009_1_146 or FNNN01000023_1_63 or FNNN01000042_1_7

2. Palmitate:CoA ligase (AMP-forming), EC 6.2.1.2, 6.2.1.3
   ATP + CoA + Palmitate => H+ + AMP + PPi + Palmitoyl-CoA  (cytosol)
   Genes: FNNN01000009_1_146 or FNNN01000023_1_63 or FNNN01000042_1_7

3. FACOAL140(ISO), EC 6.2.1.2, 6.2.1.3
   ATP + CoA + fa1 => AMP + PPi + fa1coa  (cytosol)
   Genes: FNNN01000009_1_146 or FNNN01000023_1_63 or FNNN01000042_1_7

4. FACOAL150(anteiso), EC 6.2.1.2, 6.2.1.3
   ATP + CoA + fa4 => AMP + PPi + fa4coa  (cytosol)
   Genes: FNNN01000009_1_146 or FNNN01000023_1_63 or FNNN01000042_1_7

5. FACOAL150(ISO), EC 6.2.1.2, 6.2.1.3
   ATP + CoA + fa3 => AMP + PPi + fa3coa  (cytosol)
   Genes: FNNN01000009_1_146 or FNNN01000023_1_63 or FNNN01000042_1_7

6. FACOAL160(ISO), EC 6.2.1.2, 6.2.1.3
   ATP + CoA + fa6 => AMP + PPi + fa6coa  (cytosol)
   Genes: FNNN01000009_1_146 or FNNN01000023_1_63 or FNNN01000042_1_7

7. FACOAL170(anteiso), EC 6.2.1.2, 6.2.1.3
   ATP + CoA + fa12 => AMP + PPi + fa12coa  (cytosol)
   Genes: FNNN01000009_1_146 or FNNN01000023_1_63 or FNNN01000042_1_7

8. FACOAL170(ISO), EC 6.2.1.2, 6.2.1.3
   ATP + CoA + fa11 => AMP + PPi + fa11coa  (cytosol)
   Genes: FNNN01000009_1_146 or FNNN01000023_1_63 or FNNN01000042_1_7

9. acyl-coenzyme A ligase, EC 6.2.1.2, 6.2.1.3
   ATP + CoA + Myristic acid => H+ + AMP + PPi + Myristoyl-CoA  (cytosol)
   Genes: FNNN01000009_1_146 or FNNN01000023_1_63 or FNNN01000042_1_7

10. fatty-acid-CoA ligase (decanoate transport via vectoral Co-A coupling), EC 6.2.1.2, 6.2.1.3
   ATP [cytosol] + CoA [cytosol] + H+ [extracellular space] + Decanoate [extracellular space] => 2 H+ [cytosol] + AMP [cytosol] + PPi [cytosol] + Decanoyl-CoA [cytosol]
   Genes: FNNN01000009_1_146 or FNNN01000023_1_63 or FNNN01000042_1_7

11. fatty-acid-CoA ligase (dodecanoate transport via vectoral Co-A coupling), EC 6.2.1.2, 6.2.1.3
   ATP [cytosol] + CoA [cytosol] + H+ [extracellular space] + ddca [extracellular space] => 2 H+ [cytosol] + AMP [cytosol] + PPi [cytosol] + Lauroyl-CoA [cytosol]
   Genes: FNNN01000009_1_146 or FNNN01000023_1_63 or FNNN01000042_1_7

12. fatty-acid-CoA ligase (tetradecanoate transport via vectoral Co-A coupling), EC 6.2.1.2, 6.2.1.3
   ATP [cytosol] + CoA [cytosol] + H+ [extracellular space] + Myristic acid [extracellular space] => 2 H+ [cytosol] + AMP [cytosol] + PPi [cytosol] + Myristoyl-CoA [cytosol]
   Genes: FNNN01000009_1_146 or FNNN01000023_1_63 or FNNN01000042_1_7

13. fatty-acid-CoA ligase (tetradecenoate transport via vectoral Co-A coupling), EC 6.2.1.2, 6.2.1.3
   ATP [cytosol] + CoA [cytosol] + H+ [extracellular space] + tetradecenoate [extracellular space] => H+ [cytosol] + AMP [cytosol] + PPi [cytosol] + Tetradecenoyl-CoA [cytosol]
   Genes: FNNN01000009_1_146 or FNNN01000023_1_63 or FNNN01000042_1_7

14. fatty-acid-CoA ligase (hexadecanoate transport via vectoral Co-A coupling), EC 6.2.1.2, 6.2.1.3
   ATP [cytosol] + CoA [cytosol] + H+ [extracellular space] + Palmitate [extracellular space] => 2 H+ [cytosol] + AMP [cytosol] + PPi [cytosol] + Palmitoyl-CoA [cytosol]
   Genes: FNNN01000009_1_146 or FNNN01000023_1_63 or FNNN01000042_1_7

15. fatty-acid-CoA ligase (hexadecenoate transport via vectoral Co-A coupling), EC 6.2.1.2, 6.2.1.3
   ATP [cytosol] + CoA [cytosol] + H+ [extracellular space] + hexadecenoate [extracellular space] => H+ [cytosol] + AMP [cytosol] + PPi [cytosol] + Hexadecenoyl-CoA [cytosol]
   Genes: FNNN01000009_1_146 or FNNN01000023_1_63 or FNNN01000042_1_7

16. fatty-acid-CoA ligase (octadecanoate transport via vectoral Co-A coupling), EC 6.2.1.2, 6.2.1.3
   ATP [cytosol] + CoA [cytosol] + H+ [extracellular space] + ocdca [extracellular space] => 2 H+ [cytosol] + AMP [cytosol] + PPi [cytosol] + strcoa [cytosol]
   Genes: FNNN01000009_1_146 or FNNN01000023_1_63 or FNNN01000042_1_7

17. fatty-acid-CoA ligase (octadecenoate transport via vectoral Co-A coupling), EC 6.2.1.2, 6.2.1.3
   ATP [cytosol] + CoA [cytosol] + H+ [extracellular space] + octadecenoate [extracellular space] => H+ [cytosol] + AMP [cytosol] + PPi [cytosol] + Octadecenoyl-CoA [cytosol]
   Genes: FNNN01000009_1_146 or FNNN01000023_1_63 or FNNN01000042_1_7

18. fatty-acid-CoA ligase (hexanoate transport via vectoral Co-A coupling), EC 6.2.1.2, 6.2.1.3
   ATP [cytosol] + CoA [cytosol] + H+ [extracellular space] + Hexanoate [extracellular space] => 2 H+ [cytosol] + AMP [cytosol] + PPi [cytosol] + Hexanoyl-CoA [cytosol]
   Genes: FNNN01000009_1_146 or FNNN01000023_1_63 or FNNN01000042_1_7

19. fatty-acid-CoA ligase (octanoate transport via vectoral Co-A coupling), EC 6.2.1.2, 6.2.1.3
   ATP [cytosol] + CoA [cytosol] + H+ [extracellular space] + octanoate [extracellular space] => 2 H+ [cytosol] + AMP [cytosol] + PPi [cytosol] + Octanoyl-CoA [cytosol]
   Genes: FNNN01000009_1_146 or FNNN01000023_1_63 or FNNN01000042_1_7

20. octanoyl-CoA ligase, EC 6.2.1.2, 6.2.1.3
   ATP + CoA + octanoate => H+ + AMP + PPi + Octanoyl-CoA  (cytosol)
   Genes: FNNN01000009_1_146 or FNNN01000023_1_63 or FNNN01000042_1_7

21. fatty-acid--CoA ligase (octadecynoate), EC 6.2.1.2, 6.2.1.3
   ATP + CoA + octadecynoate => AMP + PPi + Octadecynoyl-CoA  (cytosol)
   Genes: FNNN01000009_1_146 or FNNN01000023_1_63 or FNNN01000042_1_7

22. acyl-coenzyme A ligase, EC 6.2.1.2, 6.2.1.3
   ATP + CoA + ocdca => H+ + AMP + PPi + strcoa  (cytosol)
   Genes: FNNN01000009_1_146 or FNNN01000023_1_63 or FNNN01000042_1_7

23. acyl-coenzyme A ligase, EC 6.2.1.2, 6.2.1.3
   ATP + CoA + ddca => H+ + AMP + PPi + Lauroyl-CoA  (cytosol)
   Genes: FNNN01000009_1_146 or FNNN01000023_1_63 or FNNN01000042_1_7

24. fatty-acid--CoA ligase (decanoate), peroxisomal, EC 6.2.1.2, 6.2.1.3
   ATP + CoA + Decanoate => H+ + AMP + PPi + Decanoyl-CoA  (cytosol)
   Genes: FNNN01000009_1_146 or FNNN01000023_1_63 or FNNN01000042_1_7

25. fatty-acid--CoA ligase (Iso-C16:1), EC 6.2.1.2, 6.2.1.3
   ATP + CoA + Fatty acid (Iso-C16:1) <=> H+ + AMP + PPi + Iso-C16:1 CoA  (cytosol)
   Genes: FNNN01000009_1_146 or FNNN01000023_1_63 or FNNN01000042_1_7

26. fatty-acid--CoA ligase (anteiso-C17:1), EC 6.2.1.2, 6.2.1.3
   ATP + CoA + Fatty acid (Anteiso-C17:1) <=> H+ + AMP + PPi + Anteiso-C17:1 CoA  (cytosol)
   Genes: FNNN01000009_1_146 or FNNN01000023_1_63 or FNNN01000042_1_7

27. fatty-acid--CoA ligase (Iso-C17:1), EC 6.2.1.2, 6.2.1.3
   ATP + CoA + Fatty acid (Iso-C17:1) <=> H+ + AMP + PPi + Iso-C17:1 CoA  (cytosol)
   Genes: FNNN01000009_1_146 or FNNN01000023_1_63 or FNNN01000042_1_7

28. fatty-acid--CoA ligase (Iso-C14:0), EC 6.2.1.2, 6.2.1.3
   ATP + CoA + fa1 => AMP + PPi + Iso-C14:0 CoA  (cytosol)
   Genes: FNNN01000009_1_146 or FNNN01000023_1_63 or FNNN01000042_1_7

29. fatty-acid--CoA ligase (anteiso-C15:0), EC 6.2.1.2, 6.2.1.3
   ATP + CoA + fa4 => AMP + PPi + Anteiso-C15:0 CoA  (cytosol)
   Genes: FNNN01000009_1_146 or FNNN01000023_1_63 or FNNN01000042_1_7

30. fatty-acid--CoA ligase (Iso-C15:0), EC 6.2.1.2, 6.2.1.3
   ATP + CoA + fa3 => AMP + PPi + Iso-C15:0 CoA  (cytosol)
   Genes: FNNN01000009_1_146 or FNNN01000023_1_63 or FNNN01000042_1_7

31. fatty-acid--CoA ligase (Iso-C16:0), EC 6.2.1.2, 6.2.1.3
   ATP + CoA + fa6 => AMP + PPi + Iso-C16:0 CoA  (cytosol)
   Genes: FNNN01000009_1_146 or FNNN01000023_1_63 or FNNN01000042_1_7

32. fatty-acid--CoA ligase (Iso-C17:0), EC 6.2.1.2, 6.2.1.3
   ATP + CoA + fa11 => AMP + PPi + Iso-C17:0 CoA  (cytosol)
   Genes: FNNN01000009_1_146 or FNNN01000023_1_63 or FNNN01000042_1_7

33. acyl coa transferase (c18:1(c9)), EC 6.2.1.2, 6.2.1.3
   ATP + CoA + Oleate => H+ + AMP + PPi + cis-octadec-9-enoyl-coa  (cytosol)
   Genes: FNNN01000009_1_146 or FNNN01000023_1_63 or FNNN01000042_1_7

Genes: FNNN01000009_1_146, FNNN01000023_1_63, FNNN01000042_1_7

Subsystem: long-chain fatty acid activation